A KEGG organism pathway
Organism: Pseudoduganella armeniaca (Prokaryotes > Bacteria > Betaproteobacteria > Pseudoduganella) (part 3 of 3)
The steps and any description are KEGG's general ones. This genome's genes are matched to them by orthology.

## Further reactions
L-Proline <=> (S)-1-Pyrroline-5-carboxylate. L-Proline + Quinone <=> (S)-1-Pyrroline-5-carboxylate + Hydroquinone (R01253, EC 1.5.5.2). Catalysed by RHH-type transcriptional regulator, proline utilization regulon repressor / proline dehydrogenase / delta 1-pyrroline-5-carboxylate dehydrogenase: putA (C9I28_01885).
ATP + Glycerol <=> ADP + sn-Glycerol 3-phosphate (R00847, EC 2.7.1.30). Catalysed by glycerol kinase: glpK (C9I28_24540).
Links D-Glyceraldehyde and D-Glycerate. D-Glyceraldehyde + NAD+ + H2O <=> D-Glycerate + NADH + H+ (R01752, EC 1.2.1.3). Catalysed by aldehyde dehydrogenase (NAD+): C9I28_07570, C9I28_24425.
CDP-diacylglycerol <=> Phosphatidylserine. CDP-diacylglycerol + L-Serine <=> CMP + Phosphatidylserine (R01800, EC 2.7.8.8). Catalysed by CDP-diacylglycerol---serine O-phosphatidyltransferase: pssA (C9I28_20735), pssA (C9I28_27630).
Phosphatidylserine <=> Phosphatidylethanolamine. Phosphatidylserine <=> Phosphatidylethanolamine + CO2 (R02055, EC 4.1.1.65). Catalysed by phosphatidylserine decarboxylase: psd (C9I28_13110).
Phosphatidate <=> 1-Acyl-sn-glycerol 3-phosphate. Phosphatidate + CoA <=> 1-Acyl-sn-glycerol 3-phosphate + Acyl-CoA (R02241, EC 2.3.1.51). Catalysed by 1-acyl-sn-glycerol-3-phosphate acyltransferase: C9I28_05785, C9I28_05850.
Phosphatidylcholine <=> 1,2-Diacyl-sn-glycerol. Phosphatidylcholine + H2O <=> 1,2-Diacyl-sn-glycerol + Choline phosphate (R01312, EC 3.1.4.3). Catalysed by phospholipase C: C9I28_03650.
1,2-Diacyl-sn-glycerol <=> Phosphatidate. ATP + 1,2-Diacyl-sn-glycerol <=> ADP + Phosphatidate (R02240, EC 2.7.1.107). Catalysed by diacylglycerol kinase (ATP): C9I28_23215.
Phosphatidylcholine <=> (9Z,12Z,15Z)-Octadecatrienoic acid. Phosphatidylcholine + H2O <=> 1-Acyl-sn-glycero-3-phosphocholine + (9Z,12Z,15Z)-Octadecatrienoic acid (R07859, EC 3.1.1.4). Catalysed by phospholipase A1/A2: C9I28_15150.
Phosphatidylcholine <=> (9Z,12Z,15Z)-Octadecatrienoic acid. Phosphatidylcholine + H2O <=> 2-Acyl-sn-glycero-3-phosphocholine + (9Z,12Z,15Z)-Octadecatrienoic acid (R07860, EC 3.1.1.32). Catalysed by phospholipase A1/A2: C9I28_15150.
Phosphatidylethanolamine <=> 1,2-Diacyl-sn-glycerol. Phosphatidylethanolamine + H2O <=> 1,2-Diacyl-sn-glycerol + Ethanolamine phosphate (R02052, EC 3.1.4.3). Catalysed by phospholipase C: C9I28_03650.
ADP <=> ATP. ATP + NDP <=> ADP + Nucleoside triphosphate (R00331, EC 2.7.4.6). Catalysed by nucleoside-diphosphate kinase: C9I28_21230.
L-Glutamate 5-semialdehyde <=> L-Glutamyl 5-phosphate. L-Glutamate 5-semialdehyde + Orthophosphate + NADP+ <=> L-Glutamyl 5-phosphate + NADPH + H+ (R03313, EC 1.2.1.41). Catalysed by glutamate-5-semialdehyde dehydrogenase: C9I28_03805.
N-Acetyl-L-glutamate 5-semialdehyde <=> N-Acetyl-L-glutamate 5-phosphate. N-Acetyl-L-glutamate 5-semialdehyde + Orthophosphate + NADP+ <=> N-Acetyl-L-glutamate 5-phosphate + NADPH + H+ (R03443, EC 1.2.1.38). Catalysed by N-acetyl-gamma-glutamyl-phosphate reductase: C9I28_06535.
S-Adenosylmethioninamine + Putrescine <=> Spermidine. S-Adenosylmethioninamine + Putrescine <=> 5'-Methylthioadenosine + Spermidine (R01920, EC 2.5.1.16). Catalysed by spermidine synthase: C9I28_02060, C9I28_11630.
sn-Glycerol 3-phosphate <=> Glycerone phosphate. sn-Glycerol 3-phosphate + NAD+ <=> Glycerone phosphate + NADH + H+ (R00842, EC 1.1.1.94). Catalysed by glycerol-3-phosphate dehydrogenase (NAD(P)+): C9I28_27200.
sn-Glycerol 3-phosphate <=> Glycerone phosphate. sn-Glycerol 3-phosphate + NADP+ <=> Glycerone phosphate + NADPH + H+ (R00844, EC 1.1.1.94). Catalysed by glycerol-3-phosphate dehydrogenase (NAD(P)+): C9I28_27200.
sn-Glycerol 3-phosphate <=> Glycerone phosphate. sn-Glycerol 3-phosphate + FAD <=> Glycerone phosphate + FADH2 (R00848, EC 1.1.5.3). Catalysed by glycerol-3-phosphate dehydrogenase: C9I28_19940, C9I28_24575.
sn-Glycerol 3-phosphate <=> 1-Acyl-sn-glycerol 3-phosphate. Acyl phosphate + sn-Glycerol 3-phosphate <=> 1-Acyl-sn-glycerol 3-phosphate + Orthophosphate (R12241, EC 2.3.1.275). Catalysed by acyl phosphate:glycerol-3-phosphate acyltransferase: C9I28_24690.
2-Polyprenyl-6-methoxyphenol <=> 2-Polyprenyl-6-methoxy-1,4-benzoquinone. 2-Polyprenyl-6-methoxyphenol + Oxygen <=> 2-Polyprenyl-6-methoxy-1,4-benzoquinone + H2O (R08773, EC 1.14.13.-). Catalysed by 2-octaprenyl-6-methoxyphenol hydroxylase: C9I28_03660.
2-Polyprenyl-6-methoxy-1,4-benzoquinone <=> 2-Polyprenyl-3-methyl-6-methoxy-1,4-benzoquinone. 2-Polyprenyl-6-methoxy-1,4-benzoquinone + S-Adenosyl-L-methionine <=> 2-Polyprenyl-3-methyl-6-methoxy-1,4-benzoquinone + S-Adenosyl-L-homocysteine (R08774). Catalysed by demethylmenaquinone methyltransferase / 2-methoxy-6-polyprenyl-1,4-benzoquinol methylase: C9I28_25800.
2-Polyprenyl-3-methyl-6-methoxy-1,4-benzoquinone <=> 2-Polyprenyl-3-methyl-5-hydroxy-6-methoxy-1,4-benzoquinone. 2-Polyprenyl-3-methyl-6-methoxy-1,4-benzoquinone + Reduced acceptor + Oxygen <=> 2-Polyprenyl-3-methyl-5-hydroxy-6-methoxy-1,4-benzoquinone + Acceptor + H2O (R08775, EC 1.14.13.-). Catalysed by 3-demethoxyubiquinol 3-hydroxylase: C9I28_06485.
D-Fructose 6-phosphate <=> D-Fructose 1,6-bisphosphate. ATP + D-Fructose 6-phosphate <=> ADP + D-Fructose 1,6-bisphosphate (R00756, EC 2.7.1.11). Catalysed by ATP-dependent phosphofructokinase / diphosphate-dependent phosphofructokinase: C9I28_04320.
D-Fructose 1,6-bisphosphate <=> Glycerone phosphate + D-Glyceraldehyde 3-phosphate (R01068, EC 4.1.2.13). Catalysed by fructose-bisphosphate aldolase, class II: C9I28_04465.
D-Glyceraldehyde 3-phosphate <=> Glycerone phosphate (R01015, EC 5.3.1.1). Catalysed by triosephosphate isomerase (TIM): C9I28_20565.
D-Glyceraldehyde 3-phosphate <=> 3-Phospho-D-glyceroyl phosphate. D-Glyceraldehyde 3-phosphate + Orthophosphate + NAD+ <=> 3-Phospho-D-glyceroyl phosphate + NADH + H+ (R01061, EC 1.2.1.12). Catalysed by glyceraldehyde 3-phosphate dehydrogenase (phosphorylating): gap (C9I28_08140).
D-Glyceraldehyde 3-phosphate + D-Fructose 6-phosphate <=> D-Erythrose 4-phosphate + D-Xylulose 5-phosphate. D-Fructose 6-phosphate + D-Glyceraldehyde 3-phosphate <=> D-Erythrose 4-phosphate + D-Xylulose 5-phosphate (R01067, EC 2.2.1.1). Catalysed by transketolase: tkt (C9I28_08135).
D-Glyceraldehyde 3-phosphate + Sedoheptulose 7-phosphate <=> D-Xylulose 5-phosphate + D-Ribose 5-phosphate. Sedoheptulose 7-phosphate + D-Glyceraldehyde 3-phosphate <=> D-Ribose 5-phosphate + D-Xylulose 5-phosphate (R01641, EC 2.2.1.1). Catalysed by transketolase: tkt.
D-Ribose 5-phosphate <=> 5-Phospho-alpha-D-ribose 1-diphosphate. ATP + D-Ribose 5-phosphate <=> AMP + 5-Phospho-alpha-D-ribose 1-diphosphate (R01049, EC 2.7.6.1). Catalysed by ribose-phosphate pyrophosphokinase: C9I28_26080.
D-Ribose 5-phosphate <=> D-Ribulose 5-phosphate (R01056, EC 5.3.1.6). Catalysed by ribose 5-phosphate isomerase A: C9I28_22390.
D-Glyceraldehyde 3-phosphate + Sedoheptulose 7-phosphate <=> D-Erythrose 4-phosphate + D-Fructose 6-phosphate. Sedoheptulose 7-phosphate + D-Glyceraldehyde 3-phosphate <=> D-Erythrose 4-phosphate + D-Fructose 6-phosphate (R08575, EC 2.2.1.2). Catalysed by transaldolase: tal (C9I28_22570).
D-Fructose 6-phosphate <=> D-Fructose 1,6-bisphosphate. D-Fructose 1,6-bisphosphate + H2O <=> D-Fructose 6-phosphate + Orthophosphate (R00762, EC 3.1.3.11). Catalysed by fructose-1,6-bisphosphatase I: C9I28_24035.
D-Fructose 6-phosphate <=> D-Fructose 1,6-bisphosphate. Diphosphate + D-Fructose 6-phosphate <=> Orthophosphate + D-Fructose 1,6-bisphosphate (R00764, EC 2.7.1.90). Catalysed by ATP-dependent phosphofructokinase / diphosphate-dependent phosphofructokinase: C9I28_04320.
L-2-Aminoadipate <=> 2-Oxoadipate. L-2-Aminoadipate + 2-Oxoglutarate <=> 2-Oxoadipate + L-Glutamate (R01939, EC 2.6.1.39). Catalysed by 2-aminoadipate transaminase: C9I28_19925.
2-Oxoadipate <=> Glutaryl-CoA. 2-Oxoadipate + CoA + NAD+ <=> Glutaryl-CoA + CO2 + NADH + H+ (R01933, EC 1.2.1.-). Catalysed by dihydrolipoyl dehydrogenase: C9I28_00745, lpdA; 2-oxoglutarate dehydrogenase E2 component (dihydrolipoamide succinyltransferase): C9I28_21330.
Glutaryl-CoA <=> Crotonoyl-CoA. Glutaryl-CoA + Electron-transferring flavoprotein <=> Crotonoyl-CoA + Reduced electron-transferring flavoprotein + CO2 (R02488, EC 1.3.8.6). Catalysed by glutaryl-CoA dehydrogenase: C9I28_04515.
Indole <=> L-Tryptophan. L-Serine + Indole <=> L-Tryptophan + H2O (R00674, EC 4.2.1.20). Catalysed by tryptophan synthase alpha chain: C9I28_21825; tryptophan synthase beta chain: trpB.
S-Adenosyl-L-methionine <=> S-Adenosylmethioninamine. S-Adenosyl-L-methionine + H+ <=> S-Adenosylmethioninamine + CO2 (R00178, EC 4.1.1.50). Catalysed by S-adenosylmethionine decarboxylase: speD (C9I28_02040).
L-Arginine <=> Agmatine. L-Arginine <=> Agmatine + CO2 (R00566, EC 4.1.1.19). Catalysed by arginine decarboxylase: C9I28_14500.
Prephenate <=> 3-(4-Hydroxyphenyl)pyruvate. Prephenate + NAD+ <=> 3-(4-Hydroxyphenyl)pyruvate + CO2 + NADH + H+ (R01728, EC 1.3.1.12). Catalysed by prephenate dehydrogenase: C9I28_09295.
Isocitrate <=> Oxalosuccinate. Isocitrate + NADP+ <=> Oxalosuccinate + NADPH + H+ (R01899, EC 1.1.1.42). Catalysed by isocitrate dehydrogenase: C9I28_09890, C9I28_09900.
Oxalosuccinate <=> 2-Oxoglutarate. Oxalosuccinate <=> 2-Oxoglutarate + CO2 (R00268, EC 1.1.1.42). Catalysed by isocitrate dehydrogenase: C9I28_09890, C9I28_09900.
(S)-Malate <=> Fumarate. (S)-Malate <=> Fumarate + H2O (R01082, EC 4.2.1.2). Catalysed by fumarate hydratase, class I: C9I28_08440; fumarate hydratase, class II: fumC (C9I28_09095).
D-Glucose 1-phosphate <=> alpha-D-Glucose 6-phosphate (R00959, EC 5.4.2.2). Catalysed by phosphoglucomutase: C9I28_23695; phosphomannomutase / phosphoglucomutase: C9I28_05825.
alpha-D-Glucose 6-phosphate <=> beta-D-Glucose 6-phosphate (R02739, EC 5.1.3.15, 5.3.1.9). Catalysed by glucose-6-phosphate 1-epimerase: C9I28_24785; glucose-6-phosphate isomerase: C9I28_22490.
beta-D-Glucose 6-phosphate <=> D-Glucono-1,5-lactone 6-phosphate. beta-D-Glucose 6-phosphate + NADP+ <=> D-Glucono-1,5-lactone 6-phosphate + NADPH + H+ (R02736, EC 1.1.1.363, 1.1.1.49). Catalysed by glucose-6-phosphate 1-dehydrogenase: zwf (C9I28_12505), zwf (C9I28_22500).
D-Glucono-1,5-lactone 6-phosphate <=> 6-Phospho-D-gluconate. D-Glucono-1,5-lactone 6-phosphate + H2O <=> 6-Phospho-D-gluconate (R02035, EC 3.1.1.31). Catalysed by 6-phosphogluconolactonase: C9I28_27295.
beta-D-Glucose 6-phosphate <=> D-Glucono-1,5-lactone 6-phosphate. beta-D-Glucose 6-phosphate + NAD+ <=> D-Glucono-1,5-lactone 6-phosphate + NADH + H+ (R10907, EC 1.1.1.363). Catalysed by glucose-6-phosphate 1-dehydrogenase: zwf.
alpha-D-Glucose 6-phosphate <=> beta-D-Fructose 6-phosphate (R02740, EC 5.3.1.9). Catalysed by glucose-6-phosphate isomerase: C9I28_22490.
alpha-D-Glucose 6-phosphate <=> D-Fructose 6-phosphate (R13199, EC 5.3.1.9). Catalysed by glucose-6-phosphate isomerase: C9I28_22490.
D-Glucose 1-phosphate <=> D-Glucose 6-phosphate (R08639, EC 5.4.2.2). Catalysed by phosphoglucomutase: C9I28_23695; phosphomannomutase / phosphoglucomutase: C9I28_05825.
D-Glucose 6-phosphate <=> D-Glucose. ATP + D-Glucose <=> ADP + D-Glucose 6-phosphate (R00299, EC 2.7.1.2). Catalysed by glucokinase: C9I28_08235, C9I28_23660.
D-Gluconic acid <=> 6-Phospho-D-gluconate. ATP + D-Gluconic acid <=> ADP + 6-Phospho-D-gluconate (R01737, EC 2.7.1.12). Catalysed by gluconokinase: C9I28_03275.
D-Glucose 6-phosphate <=> D-Fructose 6-phosphate (R00771, EC 5.3.1.9). Catalysed by glucose-6-phosphate isomerase: C9I28_22490.
1D-myo-Inositol 3-phosphate <=> myo-Inositol. 1D-myo-Inositol 3-phosphate + H2O <=> myo-Inositol + Orthophosphate (R01187, EC 3.1.3.25). Catalysed by myo-inositol-1(or 4)-monophosphatase: C9I28_11070.
myo-Inositol <=> 2,4,6/3,5-Pentahydroxycyclohexanone. myo-Inositol + NAD+ <=> 2,4,6/3,5-Pentahydroxycyclohexanone + NADH + H+ (R01183, EC 1.1.1.18). Catalysed by myo-inositol 2-dehydrogenase / D-chiro-inositol 1-dehydrogenase: C9I28_00200.
Starch <=> D-Glucose 1-phosphate. Starch + Orthophosphate <=> Amylose + D-Glucose 1-phosphate (R02111, EC 2.4.1.1). Catalysed by pullulanase: C9I28_23680.
Starch <=> Maltose + Dextrin. Starch <=> Dextrin + Maltose (R02112, EC 3.2.1.1). Catalysed by alpha-amylase: C9I28_03955, C9I28_16940, C9I28_23690.
Maltodextrin <=> Maltose. Maltodextrin + H2O <=> Maltose (R11262, EC 3.2.1.1). Catalysed by alpha-amylase: C9I28_03955, C9I28_16940, C9I28_23690.
L-Homoserine <=> O-Succinyl-L-homoserine. Succinyl-CoA + L-Homoserine <=> CoA + O-Succinyl-L-homoserine (R01777, EC 2.3.1.46). Catalysed by homoserine O-acetyltransferase/O-succinyltransferase: C9I28_06210.
Succinate <=> Succinyl-CoA. ATP + Succinate + CoA <=> ADP + Orthophosphate + Succinyl-CoA (R00405, EC 6.2.1.5). Catalysed by succinyl-CoA synthetase alpha subunit: C9I28_04385; succinyl-CoA synthetase beta subunit: C9I28_04380.
Succinate <=> Fumarate. Quinone + Succinate <=> Hydroquinone + Fumarate (R02164, EC 1.3.5.1). Catalysed by succinate dehydrogenase flavoprotein subunit: C9I28_21405; succinate dehydrogenase iron-sulfur subunit: sdhB (C9I28_21400); succinate dehydrogenase cytochrome b subunit: sdhC (C9I28_21415); succinate dehydrogenase membrane anchor subunit: sdhD (C9I28_21410).
Succinate <=> Succinyl-CoA. Succinyl-CoA + Acetate <=> Acetyl-CoA + Succinate (R10343, EC 2.8.3.18). Catalysed by succinyl-CoA:acetate CoA-transferase: C9I28_21485.
L-Threonine <=> Glycine. L-Threonine <=> Glycine + Acetaldehyde (R00751, EC 4.1.2.48). Catalysed by threonine aldolase: C9I28_20820.
Links Echinenone and 3'-Hydroxyechinenone. Echinenone + 2 Reduced ferredoxin + H+ + Oxygen <=> 3'-Hydroxyechinenone + 2 Oxidized ferredoxin + H2O (R07561, EC 1.14.15.24). Catalysed by beta-carotene 3-hydroxylase: C9I28_27245.
Links 3'-Hydroxyechinenone and Adonixanthin. 3'-Hydroxyechinenone + 2 Reduced ferredoxin + H+ + Oxygen <=> Adonixanthin + 2 Oxidized ferredoxin + H2O (R07569, EC 1.14.15.24). Catalysed by beta-carotene 3-hydroxylase: C9I28_27245.
Echinenone <=> 3-Hydroxyechinenone. Echinenone + 2 Reduced ferredoxin + H+ + Oxygen <=> 3-Hydroxyechinenone + 2 Oxidized ferredoxin + H2O (R07562, EC 1.14.15.24). Catalysed by beta-carotene 3-hydroxylase: C9I28_27245.
3-Hydroxyechinenone <=> Adonixanthin. 3-Hydroxyechinenone + 2 Reduced ferredoxin + H+ + Oxygen <=> Adonixanthin + 2 Oxidized ferredoxin + H2O (R07570, EC 1.14.15.24). Catalysed by beta-carotene 3-hydroxylase: C9I28_27245.
Zeaxanthin <=> Zeaxanthin diglucoside. Zeaxanthin + 2 UDP-glucose <=> Zeaxanthin diglucoside + 2 UDP (R07574, EC 2.4.1.276). Catalysed by zeaxanthin glucosyltransferase: C9I28_27265.
Penicillin <=> 6-Aminopenicillanate. Penicillin + H2O <=> Carboxylate + 6-Aminopenicillanate (R02170, EC 3.5.1.11). Catalysed by penicillin G amidase: C9I28_18820.
Penicillin <=> Penicilloic acid. Penicillin + H2O <=> Penicilloic acid (R06363, EC 3.5.2.6). Catalysed by beta-lactamase class A: C9I28_12880.
Fe-coproporphyrin III <=> Coproporphyrin III. Fe-coproporphyrin III + 2 H+ <=> Coproporphyrin III + Fe2+ (R11329, EC 4.99.1.9). Catalysed by protoporphyrin/coproporphyrin ferrochelatase: C9I28_04075.
Aminofructose 6-phosphate <=> Iminoerythrose 4-phosphate. Aminofructose 6-phosphate + D-Ribose 5-phosphate <=> Iminoerythrose 4-phosphate + Sedoheptulose 7-phosphate (R06590, EC 2.2.1.1). Catalysed by transketolase: tkt.
AMP <=> ADP. ATP + AMP <=> 2 ADP (R00127, EC 2.7.4.3). Catalysed by adenylate kinase: C9I28_09575.
IMP <=> 1-(5'-Phosphoribosyl)-5-formamido-4-imidazolecarboxamide. IMP + H2O <=> 1-(5'-Phosphoribosyl)-5-formamido-4-imidazolecarboxamide (R01127, EC 3.5.4.10). Catalysed by phosphoribosylaminoimidazolecarboxamide formyltransferase / IMP cyclohydrolase: purH (C9I28_06595).
IMP <=> Xanthosine 5'-phosphate. IMP + NAD+ + H2O <=> Xanthosine 5'-phosphate + NADH + H+ (R01130, EC 1.1.1.205). Catalysed by IMP dehydrogenase: C9I28_17235.
Xanthosine 5'-phosphate <=> Xanthine. Xanthosine 5'-phosphate + Diphosphate <=> Xanthine + 5-Phospho-alpha-D-ribose 1-diphosphate (R02142, EC 2.4.2.8). Catalysed by hypoxanthine phosphoribosyltransferase: C9I28_02260.
Xanthosine 5'-phosphate <=> Xanthosine. Xanthosine 5'-phosphate + H2O <=> Xanthosine + Orthophosphate (R02719, EC 3.1.3.5). Catalysed by 5'-nucleotidase: C9I28_07470; 5'/3'-nucleotidase: C9I28_21270.
Xanthosine <=> Xanthine. Xanthosine + Orthophosphate <=> Xanthine + alpha-D-Ribose 1-phosphate (R02297, EC 2.4.2.1). Catalysed by purine-nucleoside phosphorylase: C9I28_07555.
L-Asparagine <=> L-Aspartate. L-Asparagine + H2O <=> L-Aspartate + Ammonia (R00485, EC 3.5.1.1). Catalysed by L-asparaginase: C9I28_00585; L-asparaginase / beta-aspartyl-peptidase: C9I28_15880.
Sulfate <=> Adenylyl sulfate. ATP + Sulfate <=> Diphosphate + Adenylyl sulfate (R00529, EC 2.7.7.4). Catalysed by sulfate adenylyltransferase subunit 1: C9I28_10075; sulfate adenylyltransferase subunit 2: C9I28_10080.
L-Asparagine <=> L-Aspartate. ATP + L-Aspartate + L-Glutamine + H2O <=> AMP + Diphosphate + L-Asparagine + L-Glutamate (R00578, EC 6.3.5.4). Catalysed by asparagine synthase (glutamine-hydrolysing): C9I28_02720, C9I28_02845.
N-Acetylornithine <=> L-Ornithine. N-Acetylornithine + H2O <=> Acetate + L-Ornithine (R00669, EC 3.5.1.16). Catalysed by acetylornithine deacetylase: argE (C9I28_27335).
Ethanol <=> Acetaldehyde. Ethanol + NADP+ <=> Acetaldehyde + NADPH + H+ (R00746, EC 1.1.1.2). Catalysed by alcohol dehydrogenase (NADP+): C9I28_24490.
Ethanol <=> Acetaldehyde. Ethanol + NAD+ <=> Acetaldehyde + NADH + H+ (R00754, EC 1.1.1.1). Catalysed by S-(hydroxymethyl)glutathione dehydrogenase / alcohol dehydrogenase: C9I28_06685.
5-Phosphoribosylamine <=> 5-Phospho-alpha-D-ribose 1-diphosphate. 5-Phosphoribosylamine + Diphosphate + L-Glutamate <=> L-Glutamine + 5-Phospho-alpha-D-ribose 1-diphosphate + H2O (R01072, EC 2.4.2.14). Catalysed by amidophosphoribosyltransferase: C9I28_21800.
L-Leucine <=> 4-Methyl-2-oxopentanoate. L-Leucine + 2-Oxoglutarate <=> 4-Methyl-2-oxopentanoate + L-Glutamate (R01090, EC 2.6.1.42). Catalysed by branched-chain amino acid aminotransferase: C9I28_05905, C9I28_10890.
Butanoyl-CoA <=> Crotonoyl-CoA. Butanoyl-CoA + FAD <=> FADH2 + Crotonoyl-CoA (R01175, EC 1.3.8.1, 1.3.8.7). Catalysed by butyryl-CoA dehydrogenase: C9I28_01055; acyl-CoA dehydrogenase: C9I28_03135, C9I28_09635, C9I28_13945, C9I28_24410.
alpha-D-Glucose <=> beta-D-Glucose (R01602, EC 5.1.3.3). Catalysed by aldose 1-epimerase: C9I28_04710, C9I28_18940, C9I28_19160.
beta-D-Glucose <=> beta-D-Glucose 6-phosphate. ATP + beta-D-Glucose <=> ADP + beta-D-Glucose 6-phosphate (R01600, EC 2.7.1.2). Catalysed by glucokinase: C9I28_08235, C9I28_23660.
Apo-[acyl-carrier protein] <=> Acyl-carrier protein. CoA + Apo-[acyl-carrier protein] <=> Adenosine 3',5'-bisphosphate + Acyl-carrier protein (R01625, EC 2.7.8.7). Catalysed by holo-[acyl-carrier protein] synthase: C9I28_19325; enterobactin synthetase component D / holo-[acyl-carrier protein] synthase: C9I28_12645.
alpha-D-Glucose <=> alpha-D-Glucose 6-phosphate. ATP + alpha-D-Glucose <=> ADP + alpha-D-Glucose 6-phosphate (R01786, EC 2.7.1.2). Catalysed by glucokinase: C9I28_08235, C9I28_23660.
Prunasin <=> Mandelonitrile. Prunasin + H2O <=> Mandelonitrile + D-Glucose (R02558, EC 3.2.1.21). Catalysed by beta-glucosidase: C9I28_03635, C9I28_09425, C9I28_19120, C9I28_20655; beta-glucosidase: C9I28_03630, C9I28_23480.
Prunasin <=> Amygdalin. Prunasin + D-Glucose <=> Amygdalin + H2O (R02985, EC 3.2.1.21). Catalysed by beta-glucosidase: C9I28_03635, C9I28_09425, C9I28_19120, C9I28_20655; beta-glucosidase: C9I28_03630, C9I28_23480.
(S)-2-Methylbutanoyl-CoA <=> 2-Methylbut-2-enoyl-CoA. (S)-2-Methylbutanoyl-CoA + Acceptor <=> 2-Methylbut-2-enoyl-CoA + Reduced acceptor (R03172, EC 1.3.8.1, 1.3.8.7). Catalysed by butyryl-CoA dehydrogenase: C9I28_01055; acyl-CoA dehydrogenase: C9I28_03135, C9I28_09635, C9I28_13945, C9I28_24410.
5-Phosphoribosylamine <=> 5'-Phosphoribosylglycinamide. ATP + 5-Phosphoribosylamine + Glycine <=> ADP + Orthophosphate + 5'-Phosphoribosylglycinamide (R04144, EC 6.3.4.13). Catalysed by phosphoribosylamine---glycine ligase: C9I28_24085.
5'-Phosphoribosylglycinamide <=> 5'-Phosphoribosyl-N-formylglycinamide. 10-Formyltetrahydrofolate + 5'-Phosphoribosylglycinamide <=> Tetrahydrofolate + 5'-Phosphoribosyl-N-formylglycinamide (R04325, EC 2.1.2.2). Catalysed by phosphoribosylglycinamide formyltransferase 1: C9I28_23325.
5'-Phosphoribosyl-N-formylglycinamide <=> 2-(Formamido)-N1-(5'-phosphoribosyl)acetamidine. ATP + 5'-Phosphoribosyl-N-formylglycinamide + L-Glutamine + H2O <=> ADP + Orthophosphate + 2-(Formamido)-N1-(5'-phosphoribosyl)acetamidine + L-Glutamate (R04463, EC 6.3.5.3). Catalysed by phosphoribosylformylglycinamidine synthase: C9I28_15660.
2-(Formamido)-N1-(5'-phosphoribosyl)acetamidine <=> Aminoimidazole ribotide. ATP + 2-(Formamido)-N1-(5'-phosphoribosyl)acetamidine <=> ADP + Orthophosphate + Aminoimidazole ribotide (R04208, EC 6.3.3.1). Catalysed by phosphoribosylformylglycinamidine cyclo-ligase: C9I28_04305.
Aminoimidazole ribotide <=> 5-Carboxyamino-1-(5-phospho-D-ribosyl)imidazole. ATP + Aminoimidazole ribotide + HCO3- <=> ADP + Orthophosphate + 5-Carboxyamino-1-(5-phospho-D-ribosyl)imidazole (R07404, EC 6.3.4.18). Catalysed by 5-(carboxyamino)imidazole ribonucleotide synthase: C9I28_04480.
5-Carboxyamino-1-(5-phospho-D-ribosyl)imidazole <=> 1-(5-Phospho-D-ribosyl)-5-amino-4-imidazolecarboxylate (R07405, EC 5.4.99.18). Catalysed by 5-(carboxyamino)imidazole ribonucleotide mutase: purE (C9I28_04475).
1-(5-Phospho-D-ribosyl)-5-amino-4-imidazolecarboxylate <=> 1-(5'-Phosphoribosyl)-5-amino-4-(N-succinocarboxamide)-imidazole. ATP + 1-(5-Phospho-D-ribosyl)-5-amino-4-imidazolecarboxylate + L-Aspartate <=> ADP + Orthophosphate + 1-(5'-Phosphoribosyl)-5-amino-4-(N-succinocarboxamide)-imidazole (R04591, EC 6.3.2.6). Catalysed by phosphoribosylaminoimidazole-succinocarboxamide synthase: C9I28_04470.
1-(5'-Phosphoribosyl)-5-amino-4-(N-succinocarboxamide)-imidazole <=> 1-(5'-Phosphoribosyl)-5-amino-4-imidazolecarboxamide. 1-(5'-Phosphoribosyl)-5-amino-4-(N-succinocarboxamide)-imidazole <=> Fumarate + 1-(5'-Phosphoribosyl)-5-amino-4-imidazolecarboxamide (R04559, EC 4.3.2.2). Catalysed by adenylosuccinate lyase: C9I28_03525.
1-(5'-Phosphoribosyl)-5-amino-4-imidazolecarboxamide <=> 1-(5'-Phosphoribosyl)-5-formamido-4-imidazolecarboxamide. 10-Formyltetrahydrofolate + 1-(5'-Phosphoribosyl)-5-amino-4-imidazolecarboxamide <=> Tetrahydrofolate + 1-(5'-Phosphoribosyl)-5-formamido-4-imidazolecarboxamide (R04560, EC 2.1.2.3). Catalysed by phosphoribosylaminoimidazolecarboxamide formyltransferase / IMP cyclohydrolase: purH.
2-Octaprenyl-6-methoxy-1,4-benzoquinone <=> 2-Octaprenyl-3-methyl-6-methoxy-1,4-benzoquinone. 2-Octaprenyl-6-methoxy-1,4-benzoquinone + S-Adenosyl-L-methionine <=> 2-Octaprenyl-3-methyl-6-methoxy-1,4-benzoquinone + S-Adenosyl-L-homocysteine (R04990). Catalysed by demethylmenaquinone methyltransferase / 2-methoxy-6-polyprenyl-1,4-benzoquinol methylase: C9I28_25800.
2-Octaprenyl-3-methyl-5-hydroxy-6-methoxy-1,4-benzoquinone <=> Ubiquinone-8. 2-Octaprenyl-3-methyl-5-hydroxy-6-methoxy-1,4-benzoquinone + S-Adenosyl-L-methionine <=> Ubiquinone-8 + S-Adenosyl-L-homocysteine (R05614, EC 2.1.1.64). Catalysed by 2-polyprenyl-6-hydroxyphenyl methylase / 3-demethylubiquinone-9 3-methyltransferase: C9I28_09260.
UDP-glucose <=> D-Glucose 1-phosphate. UTP + D-Glucose 1-phosphate <=> Diphosphate + UDP-glucose (R00289, EC 2.7.7.9). Catalysed by UTP--glucose-1-phosphate uridylyltransferase: galU (C9I28_17535).
UDP-glucose <=> Amylose. UDP-glucose + Amylose <=> UDP + Amylose (R00292, EC 2.4.1.11). Catalysed by glycogen synthase: C9I28_03950.
D-Fructose <=> D-Fructose 6-phosphate. ATP + D-Fructose <=> ADP + D-Fructose 6-phosphate (R00760, EC 2.7.1.4). Catalysed by fructokinase: C9I28_03535, C9I28_20675, C9I28_20925.
Sucrose <=> D-Fructose. Sucrose + H2O <=> D-Fructose + D-Glucose (R00801, EC 3.2.1.20). Catalysed by alpha-glucosidase: C9I28_18910, C9I28_23665.
Prephytoene diphosphate <=> all-trans-Phytoene + Diphosphate (R07270, EC 2.5.1.32). Catalysed by 15-cis-phytoene synthase: hpnD, C9I28_27250.
Enzyme N6-(dihydrolipoyl)lysine + NAD+ <=> Enzyme N6-(lipoyl)lysine + NADH + H+ (R07618, EC 1.8.1.4). Catalysed by dihydrolipoyl dehydrogenase: C9I28_00745, lpdA.

## Other genes on the map
C9I28_19415: phosphate acyltransferase PlsX [K03621; EC 2.3.1.274]
C9I28_16435: sterol-binding protein [K24843]

This pathway is Biosynthesis of secondary metabolites - Pseudoduganella armeniaca.
KEGG pathway masz01110

## Modules complete in this genome
Valine/isoleucine biosynthesis, pyruvate => valine / 2-oxobutanoate => isoleucine (M00019)
Cysteine biosynthesis, serine => cysteine (M00021)
Shikimate pathway, phosphoenolpyruvate + erythrose-4P => chorismate (M00022)
Tryptophan biosynthesis, chorismate => tryptophan (M00023)
Phenylalanine biosynthesis, chorismate => phenylpyruvate => phenylalanine (M00024)
Histidine biosynthesis, PRPP => histidine (M00026)
Glyoxylate cycle (M00012)
Ubiquinone biosynthesis, prokaryotes, chorismate (+ polyprenyl-PP) => ubiquinol (M00117)
Heme biosynthesis, plants and bacteria, glutamate => heme (M00121)
Lycopene biosynthesis, geranylgeranyl-PP => lycopene (M00097)
Leucine biosynthesis, 2-oxoisovalerate => 2-oxoisocaproate (M00432)
dTDP-L-Rha biosynthesis, Glc-1P => dTDP-L-Rha (M00793)
Ubiquinone biosynthesis, O2-independent, prokaryotes, chorismate (+ polyprenyl-PP) => ubiquinol (M00989)
Zeaxanthin biosynthesis, lycopene => beta-carotene => zeaxanthin (M01045)
